One subsystem of GCF_964248735.1 (pascalaldo/bigg_models_data), a genome-scale metabolic model of an organism or community that the file does not name: 9 reactions and 9 genes.
The model file names no subsystems; reactions are grouped by the subsystem or pathway that their identifiers have in BiGG, VMH, KEGG or MetaCyc, so a group may be only a fragment of its pathway.

reaction | equation | compartment | EC | gene rule | PMID
Arabinose reductase | L-Arabinose + H+ + NADPH ⇌ L Arabinitol + NADP+ | cytosol | 1.1.1.2, 1.1.1.21 | CLOINNGCF_964248735_19425 | -
Beta glucosidase  cellobiose | Cellobiose + H2O → 2 D-Glucose | extracellular space | 3.2.1.21, 3.2.1.74 | CLOINNGCF_964248735_07845 or CLOINNGCF_964248735_18160 | -
Beta glucosidase  methyl alpha D glucoside | H2O + Alpha Methyl D glucoside → D-Glucose + Methanol | extracellular space | 3.2.1.21 | CLOINNGCF_964248735_07845 | -
Beta glucosidase | H2O + Beta Methylglucoside → D-Glucose + Methanol | extracellular space | 3.2.1.21 | CLOINNGCF_964248735_07845 | -
Glyoxalate carboligase | 2 Glyoxylate + H+ → 2 Hydroxy 3 oxopropanoate + CO2 | cytosol | 4.1.1.47 | - | -
2 hydroxy 3 oxopropionate reductase  NAD | (R)-Glycerate + NAD+ ⇌ 2 Hydroxy 3 oxopropanoate + H+ + NADH | cytosol | 1.1.1.60 | CLOINNGCF_964248735_15165 | -
Inositol catabolic reactions  lumped | 2-Inosose + ATP → ADP + Dihydroxyacetone phosphate + 2 H+ + Malonate semialdehyde | cytosol | - | CLOINNGCF_964248735_07985 | -
B phosphoglucomutase | Beta D glucose 6 phosphate ⇌ Beta D Glucose 1 phosphate | cytosol | 5.4.2.6 | CLOINNGCF_964248735_07810 | -
Salicin 6 phosphate glucohydrolase | H2O + Salicin 6-phosphate → 2 Hydroxymethyl phenol + D-Glucose 6-phosphate | cytosol | 3.2.1.86 | CLOINNGCF_964248735_07425 or CLOINNGCF_964248735_08770 or CLOINNGCF_964248735_19355 or (CLOINNGCF_964248735_07845 and CLOINNGCF_964248735_08770) | -

Subsystem: Carbohydrates and related molecules